One subsystem of AGORA2 Enterococcus faecium ERV1, a genome-scale metabolic model of Enterococcus faecium ERV1, version 2.01: 8 reactions and 15 genes.

- alpha-L-Fucoside + H2O <-> L-fucose + alcohol in the cytosol. alpha-L-fucoside fucohydrolase, encoded by HMPREF1361_RS13840 or HMPREF1361_RS13815 or arfA or E6A31_RS10690.
- CMP-N-acetyl-beta-neuraminate(2-) + alpha-N-acetylneuraminosyl-(2->3)-beta-D-galactosyl-(1->4)-beta-D-glucosylceramide(1-) <-> CMP + GD3 + H+ in the cytosol. CMP-N-acetylneuraminate:alpha-N-acetylneuraminyl-2,3-beta-D-galactoside alpha-2,8-N-acetylneuraminyltransferase, encoded by HMPREF1361_RS06965.
- alpha-N-Acetylneuraminyl-2,3-beta-D-galactosyl-R + CMP-N-acetyl-beta-neuraminate(2-) <-> alpha-N-Acetylneuraminyl-2,8-alpha-N-acetylneuraminyl-2,3-beta-D- galactosyl-R + CMP + H+ in the cytosol. CMP-N-acetylneuraminate:alpha-N-acetylneuraminyl-2,3-beta-D-galactoside alpha-2,8-N-acetylneuraminyltransferase, encoded by HMPREF1361_RS06965.
- N-acetylneuraminate + GT1b <-> GQ1 + H2O in the cytosol. Acylneuraminyl hydrolase, encoded by HMPREF1361_RS13160 or HMPREF1361_RS12395 or WP_002296776.1 or HMPREF1361_RS04985 or HMPREF1361_RS10295 or WP_002287583.1.
- N-acetylneuraminate + D-galactosyl-N-acylsphingosine + H+ <-> N-Acetylneuraminyl-Galactosylceramide + H2O in the cytosol. Acylneuraminyl hydrolase, encoded by HMPREF1361_RS13160 or HMPREF1361_RS12395 or HMPREF1361_RS10295 or WP_002287583.1 or WP_002296776.1 or HMPREF1361_RS04985.
- D-Fuconate <-> 2-Dehydro-3-deoxy-D-fuconate + H2O in the cytosol. D-Fuconate hydro-lyase, encoded by E6A31_RS00875.
- ganglioside GM1 + H2O <-> N-Acetyl-D-galactosaminyl-1,4-beta-N-acetylneuraminyl-2,3-alpha-D- galactosyl-1,4-beta-D-glucosylceramide + D-Galactose in the cytosol. D-Galactosyl-N-acetyl-D-galactosaminyl-(N-acetylneuraminyl)-D- galactosyl-D-glucosylceramide galactohydrolase, encoded by E6A31_RS07475.
- Galactosylglycerol + H2O <-> D-Galactose + Glycerol in the cytosol. Galactosylglycerol galactohydrolase, encoded by WP_002296814.1 or WP_002296810.1.

Subsystem: N-glycan degradation